A KEGG organism pathway
Organism: Methylobacterium sp. XJLW (Prokaryotes > Bacteria > Alphaproteobacteria > Methylobacterium)
Derived from the reference map by orthology, which does not show that the pathway is active here.
Only part of this genome's gene assignments is listed here.

Reaction sequence 1 (genes listed for only part of it)
(1) Glycine <=> L-Serine. 5,10-Methylenetetrahydrofolate + Glycine + H2O <=> Tetrahydrofolate + L-Serine (R00945, EC 2.1.2.1). Catalysed by glycine hydroxymethyltransferase: glyA (A3862_11655).
(2) L-Serine <=> Hydroxypyruvate. L-Serine + Glyoxylate <=> Hydroxypyruvate + Glycine (R00588, EC 2.6.1.45). Catalysed by alanine-glyoxylate transaminase / serine-glyoxylate transaminase / serine-pyruvate transaminase: A3862_13135.
(3) Hydroxypyruvate <=> D-Glycerate. D-Glycerate + NAD+ <=> Hydroxypyruvate + NADH + H+ (R01388, EC 1.1.1.26, 1.1.1.29, 1.1.1.81). Catalysed by glyoxylate reductase: A3862_18310; glycerate dehydrogenase: A3862_13140; glyoxylate/hydroxypyruvate reductase: A3862_03185.
(4) D-Glycerate <=> 2-Phospho-D-glycerate. D-Glycerate + ATP <=> 2-Phospho-D-glycerate + ADP (R08572, EC 2.7.1.165). Catalysed by glycerate 2-kinase: A3862_01620.
(5) 2-Phospho-D-glycerate <=> Phosphoenolpyruvate. Reaction R00658.
(6) Phosphoenolpyruvate <=> Oxaloacetate. Reaction R00345.
(7) Oxaloacetate <=> (S)-Malate. (S)-Malate + NAD+ <=> Oxaloacetate + NADH + H+ (R00342, EC 1.1.1.37). Catalysed by malate dehydrogenase: A3862_25980.
(8) (S)-Malate <=> L-Malyl-CoA. ATP + (S)-Malate + CoA <=> ADP + Orthophosphate + L-Malyl-CoA (R01256, EC 6.2.1.9). Catalysed by malate-CoA ligase subunit alpha: A3862_13160; malate-CoA ligase subunit beta: A3862_13155.
(9) L-Malyl-CoA <=> Glyoxylate. L-Malyl-CoA <=> Acetyl-CoA + Glyoxylate (R00473, EC 4.1.3.24). Catalysed by malyl-CoA/(S)-citramalyl-CoA lyase: A3862_13170, A3862_22625.
(10) Glyoxylate <=> Glycine. Reaction R00588 (A3862_13135), as in step 2 of reaction sequence 1.

Reaction sequence 2 (genes listed for only part of it)
(1) D-Fructose 6-phosphate + D-Glyceraldehyde 3-phosphate <=> D-Erythrose 4-phosphate + D-Xylulose 5-phosphate (R01067, EC 2.2.1.1). Catalysed by transketolase: A3862_16840.
(2) D-Erythrose 4-phosphate + D-Fructose 6-phosphate <=> Sedoheptulose 7-phosphate + D-Glyceraldehyde 3-phosphate. Sedoheptulose 7-phosphate + D-Glyceraldehyde 3-phosphate <=> D-Erythrose 4-phosphate + D-Fructose 6-phosphate (R08575, EC 2.2.1.2). Catalysed by transaldolase / glucose-6-phosphate isomerase: A3862_19250.
(3) Sedoheptulose 7-phosphate + D-Glyceraldehyde 3-phosphate <=> D-Ribose 5-phosphate + D-Xylulose 5-phosphate (R01641, EC 2.2.1.1). Catalysed by transketolase: A3862_16840.
(4) D-Xylulose 5-phosphate <=> D-Ribulose 5-phosphate. Reaction R01529.
(5) D-Ribulose 5-phosphate <=> D-Ribose 5-phosphate. D-Ribose 5-phosphate <=> D-Ribulose 5-phosphate (R01056, EC 5.3.1.6). Catalysed by ribose 5-phosphate isomerase A: A3862_18260.

Reaction sequence 3 (genes listed for only part of it)
(1) beta-D-Glucose 6-phosphate <=> D-Glucono-1,5-lactone 6-phosphate. beta-D-Glucose 6-phosphate + NADP+ <=> D-Glucono-1,5-lactone 6-phosphate + NADPH + H+ (R02736, EC 1.1.1.363, 1.1.1.49). Catalysed by glucose-6-phosphate 1-dehydrogenase: A3862_09800.
(2) D-Glucono-1,5-lactone 6-phosphate <=> 6-Phospho-D-gluconate. Reaction R02035.
(3) 6-Phospho-D-gluconate <=> 2-Dehydro-3-deoxy-6-phospho-D-gluconate. Reaction R02036.
(4) 2-Dehydro-3-deoxy-6-phospho-D-gluconate <=> D-Glyceraldehyde 3-phosphate + Pyruvate (R05605, EC 4.1.2.14). Catalysed by 2-dehydro-3-deoxyphosphogluconate aldolase / (4S)-4-hydroxy-2-oxoglutarate aldolase: A3862_14310.

Reaction sequence 4 (genes listed for only part of it)
(1) Sulfate <=> Adenylyl sulfate. ATP + Sulfate <=> Diphosphate + Adenylyl sulfate (R00529, EC 2.7.7.4). Catalysed by sulfate adenylyltransferase subunit 1: A3862_21955.
(2) Adenylyl sulfate <=> 3'-Phosphoadenylyl sulfate. ATP + Adenylyl sulfate <=> ADP + 3'-Phosphoadenylyl sulfate (R00509, EC 2.7.1.25). Catalysed by adenylylsulfate kinase: A3862_21525.
(3) 3'-Phosphoadenylyl sulfate <=> Sulfite. Reaction R02021.
(4) Sulfite <=> Hydrogen sulfide. Reaction R00858 or R00859.

Reaction sequence 5 (genes listed for only part of it)
(1) Acetyl-CoA <=> Acetoacetyl-CoA. 2 Acetyl-CoA <=> CoA + Acetoacetyl-CoA (R00238, EC 2.3.1.9). Catalysed by acetyl-CoA C-acetyltransferase: A3862_02225, A3862_05550, A3862_09135, A3862_25280, A3862_27095.
(2) Acetoacetyl-CoA <=> (R)-3-Hydroxybutanoyl-CoA. (R)-3-Hydroxybutanoyl-CoA + NADP+ <=> Acetoacetyl-CoA + NADPH + H+ (R01977, EC 1.1.1.36). Catalysed by acetoacetyl-CoA reductase: A3862_05545.
(3) (R)-3-Hydroxybutanoyl-CoA <=> Crotonoyl-CoA. (R)-3-Hydroxybutanoyl-CoA <=> Crotonoyl-CoA + H2O (R03027, EC 4.2.1.55). Catalysed by 3-hydroxybutyryl-CoA dehydratase: A3862_05920.
(4) Crotonoyl-CoA <=> (2S)-Ethylmalonyl-CoA. (2S)-Ethylmalonyl-CoA + NADP+ <=> Crotonoyl-CoA + CO2 + NADPH + H+ (R09291, EC 1.3.1.85). Catalysed by crotonyl-CoA carboxylase/reductase: A3862_25070.
(5) (2S)-Ethylmalonyl-CoA <=> (2R)-Ethylmalonyl-CoA (R09979, EC 5.1.99.1). Catalysed by methylmalonyl-CoA/ethylmalonyl-CoA epimerase: A3862_20740.
(6) (2R)-Ethylmalonyl-CoA <=> (2S)-Methylsuccinyl-CoA (R09292, EC 5.4.99.63). Catalysed by ethylmalonyl-CoA mutase: A3862_25065.
(7) (2S)-Methylsuccinyl-CoA <=> 2-Methylfumaryl-CoA. (2S)-Methylsuccinyl-CoA + Electron-transferring flavoprotein <=> 2-Methylfumaryl-CoA + Reduced electron-transferring flavoprotein (R09293, EC 1.3.8.12). Catalysed by (2S)-methylsuccinyl-CoA dehydrogenase: A3862_09600.
(8) 2-Methylfumaryl-CoA <=> L-erythro-3-Methylmalyl-CoA. L-erythro-3-Methylmalyl-CoA <=> 2-Methylfumaryl-CoA + H2O (R05076, EC 4.2.1.148). Catalysed by 2-methylfumaryl-CoA hydratase: A3862_09080.
(9) L-erythro-3-Methylmalyl-CoA <=> Propanoyl-CoA + Glyoxylate. Propanoyl-CoA + Glyoxylate <=> L-erythro-3-Methylmalyl-CoA (R00934, EC 4.1.3.24). Catalysed by malyl-CoA/(S)-citramalyl-CoA lyase: A3862_13170, A3862_22625.
(10) Glyoxylate <=> L-Malyl-CoA. Reaction R00473 (A3862_13170, A3862_22625), as in step 9 of reaction sequence 1.
(11) L-Malyl-CoA <=> (S)-Malate. Reaction R10612.
(12) From the product of step 9: Propanoyl-CoA <=> (S)-Methylmalonyl-CoA. ATP + Propanoyl-CoA + HCO3- <=> ADP + Orthophosphate + (S)-Methylmalonyl-CoA (R01859, EC 6.4.1.3). Catalysed by propionyl-CoA carboxylase alpha subunit: A3862_18010; propionyl-CoA carboxylase beta subunit: A3862_17610.
(13) (S)-Methylmalonyl-CoA <=> (R)-Methylmalonyl-CoA. (R)-Methylmalonyl-CoA <=> (S)-Methylmalonyl-CoA (R02765, EC 5.1.99.1). Catalysed by methylmalonyl-CoA/ethylmalonyl-CoA epimerase: A3862_20740.
(14) (R)-Methylmalonyl-CoA <=> Succinyl-CoA (R00833, EC 5.4.99.2). Catalysed by methylmalonyl-CoA mutase: A3862_16275, A3862_22185.

Reaction sequence 6 (genes listed for only part of it)
(1) beta-D-Glucose 6-phosphate <=> D-Glucono-1,5-lactone 6-phosphate. Reaction R02736 (A3862_09800), as in step 1 of reaction sequence 3. Alternatively: beta-D-Glucose 6-phosphate + NAD+ <=> D-Glucono-1,5-lactone 6-phosphate + NADH + H+ (R10907, EC 1.1.1.363). Catalysed by glucose-6-phosphate 1-dehydrogenase: A3862_09800.
(2) D-Glucono-1,5-lactone 6-phosphate <=> 6-Phospho-D-gluconate. Reaction R02035.
(3) 6-Phospho-D-gluconate <=> D-Ribulose 5-phosphate. Reaction R01528 or R10221.
(4) D-Ribulose 5-phosphate <=> D-Xylulose 5-phosphate. Reaction R01529.
(5) From the product of step 3: D-Ribulose 5-phosphate <=> D-Ribose 5-phosphate. Reaction R01056 (A3862_18260), as in step 5 of reaction sequence 2.
(6) D-Ribose 5-phosphate + D-Xylulose 5-phosphate <=> Sedoheptulose 7-phosphate + D-Glyceraldehyde 3-phosphate. Reaction R01641 (A3862_16840), as in step 3 of reaction sequence 2.
(7) Sedoheptulose 7-phosphate + D-Glyceraldehyde 3-phosphate <=> D-Erythrose 4-phosphate + D-Fructose 6-phosphate. Reaction R08575 (A3862_19250), as in step 2 of reaction sequence 2.
(8) D-Erythrose 4-phosphate + D-Xylulose 5-phosphate <=> D-Fructose 6-phosphate + D-Glyceraldehyde 3-phosphate. Reaction R01067 (A3862_16840), as in step 1 of reaction sequence 2.
(9) D-Fructose 6-phosphate <=> alpha-D-Glucose 6-phosphate. alpha-D-Glucose 6-phosphate <=> D-Fructose 6-phosphate (R13199, EC 5.3.1.9). Catalysed by transaldolase / glucose-6-phosphate isomerase: A3862_19250.
(10) alpha-D-Glucose 6-phosphate <=> beta-D-Glucose 6-phosphate (R02739, EC 5.3.1.9). Catalysed by transaldolase / glucose-6-phosphate isomerase: A3862_19250.

Further reactions
Acetyl-CoA <=> Malonyl-CoA. ATP + Acetyl-CoA + HCO3- <=> ADP + Orthophosphate + Malonyl-CoA (R00742, EC 6.4.1.2). Catalysed by acetyl-CoA carboxylase carboxyl transferase subunit beta: A3862_14540; acetyl-CoA carboxylase biotin carboxyl carrier protein: A3862_18235.
3-Hydroxypropionyl-CoA <=> Propenoyl-CoA. 3-Hydroxypropionyl-CoA <=> Propenoyl-CoA + H2O (R03045, EC 4.2.1.17). Catalysed by enoyl-CoA hydratase: A3862_12530; 3-hydroxyacyl-CoA dehydrogenase / enoyl-CoA hydratase / 3-hydroxybutyryl-CoA epimerase: A3862_02210.
Propenoyl-CoA <=> Propanoyl-CoA. Propanoyl-CoA + NADP+ <=> Propenoyl-CoA + NADPH + H+ (R00919, EC 1.3.1.-). Catalysed by acrylyl-CoA reductase (NADPH): A3862_12295.
Succinate <=> Fumarate. Quinone + Succinate <=> Hydroquinone + Fumarate (R02164, EC 1.3.5.1). Catalysed by succinate dehydrogenase flavoprotein subunit: A3862_28660; succinate dehydrogenase iron-sulfur subunit: A3862_28655; succinate dehydrogenase cytochrome b subunit: A3862_28670; succinate dehydrogenase membrane anchor subunit: A3862_28665.
(3S)-Citramalyl-CoA <=> Acetyl-CoA + Pyruvate (R00237, EC 4.1.3.25). Catalysed by malyl-CoA/(S)-citramalyl-CoA lyase: A3862_13170, A3862_22625.
Crotonoyl-CoA <=> (S)-3-Hydroxybutanoyl-CoA. (S)-3-Hydroxybutanoyl-CoA <=> Crotonoyl-CoA + H2O (R03026, EC 4.2.1.17). Catalysed by enoyl-CoA hydratase: A3862_12530; 3-hydroxyacyl-CoA dehydrogenase / enoyl-CoA hydratase / 3-hydroxybutyryl-CoA epimerase: A3862_02210.
(S)-3-Hydroxybutanoyl-CoA <=> Acetoacetyl-CoA. (S)-3-Hydroxybutanoyl-CoA + NAD+ <=> Acetoacetyl-CoA + NADH + H+ (R01975, EC 1.1.1.35). Catalysed by 3-hydroxyacyl-CoA dehydrogenase / enoyl-CoA hydratase / 3-hydroxybutyryl-CoA epimerase: A3862_02210; 3-hydroxyacyl-CoA dehydrogenase: A3862_15060, A3862_25285.
2-Oxoglutarate <=> Isocitrate. Isocitrate + NADP+ <=> 2-Oxoglutarate + CO2 + NADPH + H+ (R00267, EC 1.1.1.42). Catalysed by isocitrate dehydrogenase: A3862_02260.
Isocitrate <=> cis-Aconitate. Isocitrate <=> cis-Aconitate + H2O (R01900, EC 4.2.1.3). Catalysed by aconitate hydratase: A3862_13555, A3862_28770.
cis-Aconitate <=> Citrate. Citrate <=> cis-Aconitate + H2O (R01325, EC 4.2.1.3). Catalysed by aconitate hydratase: A3862_13555, A3862_28770.
Oxaloacetate + Acetyl-CoA <=> Citrate. Citrate + CoA <=> Acetyl-CoA + H2O + Oxaloacetate (R00351, EC 2.3.3.1). Catalysed by citrate synthase: A3862_20810.
Isocitrate <=> Oxalosuccinate. Isocitrate + NADP+ <=> Oxalosuccinate + NADPH + H+ (R01899, EC 1.1.1.42). Catalysed by isocitrate dehydrogenase: A3862_02260.
Oxalosuccinate <=> 2-Oxoglutarate. Oxalosuccinate <=> 2-Oxoglutarate + CO2 (R00268, EC 1.1.1.42). Catalysed by isocitrate dehydrogenase: A3862_02260.
2-Oxoglutarate <=> L-Glutamate. L-Glutamate + NADP+ + H2O <=> 2-Oxoglutarate + Ammonia + NADPH + H+ (R00248, EC 1.4.1.13). Catalysed by glutamate synthase (NADPH) small chain: gltD (A3862_02070).
3-Phospho-D-glycerate <=> 3-Phospho-D-glyceroyl phosphate. ATP + 3-Phospho-D-glycerate <=> ADP + 3-Phospho-D-glyceroyl phosphate (R01512, EC 2.7.2.3). Catalysed by phosphoglycerate kinase: A3862_01460.
D-Glyceraldehyde 3-phosphate + Glycerone phosphate <=> D-Fructose 1,6-bisphosphate. D-Fructose 1,6-bisphosphate <=> Glycerone phosphate + D-Glyceraldehyde 3-phosphate (R01068, EC 4.1.2.13). Catalysed by fructose-bisphosphate aldolase, class I: A3862_25045.
D-Fructose 1,6-bisphosphate <=> D-Fructose 6-phosphate. D-Fructose 1,6-bisphosphate + H2O <=> D-Fructose 6-phosphate + Orthophosphate (R00762, EC 3.1.3.11). Catalysed by fructose-1,6-bisphosphatase I: A3862_13655; fructose-1,6-bisphosphatase II / sedoheptulose-1,7-bisphosphatase: A3862_17205.
D-Erythrose 4-phosphate + Glycerone phosphate <=> Sedoheptulose 1,7-bisphosphate. Sedoheptulose 1,7-bisphosphate <=> Glycerone phosphate + D-Erythrose 4-phosphate (R01829, EC 4.1.2.13). Catalysed by fructose-bisphosphate aldolase, class I: A3862_25045.
Sedoheptulose 1,7-bisphosphate <=> Sedoheptulose 7-phosphate. Sedoheptulose 1,7-bisphosphate + H2O <=> Sedoheptulose 7-phosphate + Orthophosphate (R01845, EC 3.1.3.11, 3.1.3.37). Catalysed by fructose-1,6-bisphosphatase II / sedoheptulose-1,7-bisphosphatase: A3862_17205.
5-Oxopentanoate <=> Glutarate. 5-Oxopentanoate + NAD+ + H2O <=> Glutarate + NADH + H+ (R02401, EC 1.2.1.20). Catalysed by succinate-semialdehyde dehydrogenase / glutarate-semialdehyde dehydrogenase: A3862_03015, gabD (A3862_18740).
5-Carboxy-2-pentenoyl-CoA <=> (3S)-3-Hydroxyadipyl-CoA. 5-Carboxy-2-pentenoyl-CoA + H2O <=> (3S)-3-Hydroxyadipyl-CoA (R06942, EC 4.2.1.17). Catalysed by enoyl-CoA hydratase: A3862_12530; 3-hydroxyacyl-CoA dehydrogenase / enoyl-CoA hydratase / 3-hydroxybutyryl-CoA epimerase: A3862_02210.
(3S)-3-Hydroxyadipyl-CoA <=> 3-Oxoadipyl-CoA. (3S)-3-Hydroxyadipyl-CoA + NAD+ <=> 3-Oxoadipyl-CoA + NADH + H+ (R06941, EC 1.1.1.157, 1.1.1.35). Catalysed by 3-hydroxybutyryl-CoA dehydrogenase: A3862_05045, A3862_16990, A3862_21245; 3-hydroxyacyl-CoA dehydrogenase / enoyl-CoA hydratase / 3-hydroxybutyryl-CoA epimerase: A3862_02210.
Acetate <=> Acetyl-CoA. ATP + Acetate + CoA <=> AMP + Diphosphate + Acetyl-CoA (R00235, EC 6.2.1.1). Catalysed by acetyl-CoA synthetase: A3862_02700, A3862_12535.
Maleic acid <=> Fumarate (R01087, EC 5.2.1.1). Catalysed by maleate isomerase: A3862_24455.
(2R)-3-Sulfolactate <=> 3-Sulfopyruvate. (2R)-3-Sulfolactate + NAD+ <=> 3-Sulfopyruvate + NADH + H+ (R07136, EC 1.1.1.37). Catalysed by malate dehydrogenase: A3862_25980.
Nitrite <=> Ammonia. Ammonia + 2 H2O + 6 Oxidized ferredoxin <=> Nitrite + 6 Reduced ferredoxin + 6 H+ (R00790, EC 1.7.7.1). Catalysed by ferredoxin-nitrite reductase: nirA (A3862_19285).
Methanol <=> Formaldehyde. Methanol + 2 Ferricytochrome cL <=> Formaldehyde + 2 Ferrocytochrome cL + 2 H+ (R01146, EC 1.1.2.7). Catalysed by methanol dehydrogenase (cytochrome c) subunit 1: A3862_10300.
Acetaldehyde <=> Acetate. Acetaldehyde + NAD+ + H2O <=> Acetate + NADH + H+ (R00710, EC 1.2.1.3). Catalysed by aldehyde dehydrogenase (NAD+): A3862_07665.
Acetaldehyde <=> Acetate. Acetaldehyde + NADP+ + H2O <=> Acetate + NADPH + H+ (R00711, EC 1.2.1.-). Catalysed by aldehyde dehydrogenase: A3862_01505.
Glycolate <=> Glyoxylate. Glycolate + NADP+ <=> Glyoxylate + NADPH + H+ (R00465, EC 1.1.1.79). Catalysed by glyoxylate/hydroxypyruvate reductase: A3862_03185.
Glycolate <=> Glyoxylate. Glycolate + Oxygen <=> Glyoxylate + Hydrogen peroxide (R00475, EC 1.1.3.15). Catalysed by glycolate dehydrogenase FAD-linked subunit: A3862_09750; glycolate dehydrogenase FAD-binding subunit: A3862_08135; glycolate dehydrogenase iron-sulfur subunit: A3862_08140.
Glycolate <=> Glyoxylate. Glycolate + Acceptor <=> Glyoxylate + Reduced acceptor (R00476, EC 1.1.99.14). Catalysed by glycolate dehydrogenase FAD-linked subunit: A3862_09750; glycolate dehydrogenase FAD-binding subunit: A3862_08135; glycolate dehydrogenase iron-sulfur subunit: A3862_08140.
Glycolate <=> Glyoxylate. Glycolate + NAD+ <=> Glyoxylate + NADH + H+ (R00717, EC 1.1.1.26, 1.1.1.29). Catalysed by glyoxylate reductase: A3862_18310; glycerate dehydrogenase: A3862_13140.
(S)-Malate <=> Glyoxylate. (S)-Malate + CoA <=> Acetyl-CoA + H2O + Glyoxylate (R00472, EC 2.3.3.9). Catalysed by malate synthase: A3862_22290.
Pyruvate <=> Acetyl-CoA. Pyruvate + CoA + NAD+ <=> Acetyl-CoA + CO2 + NADH + H+ (R00209, EC 1.2.1.104). Catalysed by pyruvate dehydrogenase E1 component subunit alpha: A3862_25635; dihydrolipoyl dehydrogenase: A3862_02640, A3862_12865, A3862_25610, A3862_25945; pyruvate dehydrogenase E2 component (dihydrolipoyllysine-residue acetyltransferase): A3862_02635, A3862_25615.
Succinate semialdehyde <=> Succinate. Succinate semialdehyde + NAD+ + H2O <=> Succinate + NADH + H+ (R00713, EC 1.2.1.16). Catalysed by succinate-semialdehyde dehydrogenase / glutarate-semialdehyde dehydrogenase: A3862_03015, gabD.
Succinate semialdehyde <=> Succinate. Succinate semialdehyde + NADP+ + H2O <=> Succinate + NADPH + H+ (R00714, EC 1.2.1.16, 1.2.1.79). Catalysed by succinate-semialdehyde dehydrogenase / glutarate-semialdehyde dehydrogenase: A3862_03015, gabD.
(S)-3-Hydroxybutanoyl-CoA <=> Acetoacetyl-CoA. (S)-3-Hydroxybutanoyl-CoA + NADP+ <=> Acetoacetyl-CoA + NADPH + H+ (R01976, EC 1.1.1.157). Catalysed by 3-hydroxybutyryl-CoA dehydrogenase: A3862_05045, A3862_16990, A3862_21245.
L-Glutamate <=> L-Glutamine. 2 L-Glutamate + NADP+ <=> L-Glutamine + 2-Oxoglutarate + NADPH + H+ (R00114, EC 1.4.1.13). Catalysed by glutamate synthase (NADPH) small chain: gltD.
2-Oxoglutarate <=> Succinyl-CoA. 2-Oxoglutarate + CoA + NAD+ <=> Succinyl-CoA + CO2 + NADH + H+ (R08549, EC 1.2.1.105). Catalysed by 2-oxoglutarate dehydrogenase E1 component: A3862_25965; dihydrolipoyl dehydrogenase: A3862_02640, A3862_12865, A3862_25610, A3862_25945; 2-oxoglutarate dehydrogenase E2 component (dihydrolipoamide succinyltransferase): A3862_25955.
4-Aminobutanoate <=> Succinate semialdehyde. 4-Aminobutanoate + Pyruvate <=> Succinate semialdehyde + L-Alanine (R10178, EC 2.6.1.96). Catalysed by 4-aminobutyrate---pyruvate transaminase: A3862_26315.
Hydroxymethylbilane <=> Uroporphyrinogen III. Hydroxymethylbilane <=> Uroporphyrinogen III + H2O (R03165, EC 4.2.1.75). Catalysed by uroporphyrinogen-III synthase: A3862_20605.
3-Phospho-D-glycerate <=> 3-Phosphonooxypyruvate. 3-Phospho-D-glycerate + NAD+ <=> 3-Phosphonooxypyruvate + NADH + H+ (R01513, EC 1.1.1.95). Catalysed by D-3-phosphoglycerate dehydrogenase / 2-oxoglutarate reductase: A3862_09340, A3862_23830.
D-Fructose 6-phosphate <=> D-Erythrose 4-phosphate. D-Fructose 6-phosphate + Orthophosphate <=> Acetyl phosphate + D-Erythrose 4-phosphate + H2O (R00761, EC 4.1.2.22). Catalysed by xylulose-5-phosphate/fructose-6-phosphate phosphoketolase: A3862_11260.
L-Serine <=> O-Acetyl-L-serine. L-Serine + Acetyl-CoA <=> O-Acetyl-L-serine + CoA (R00586, EC 2.3.1.30). Catalysed by serine O-acetyltransferase: A3862_03280, A3862_03285.
Hydrogen sulfide + O-Acetyl-L-serine <=> Acetate + L-Cysteine. O-Acetyl-L-serine + Hydrogen sulfide <=> L-Cysteine + Acetate (R00897, EC 2.5.1.47). Catalysed by cysteine synthase: A3862_14625, A3862_25090.
L-Serine <=> 5,10-Methylenetetrahydromethanopterin. L-Serine + 5,6,7,8-Tetrahydromethanopterin <=> 5,10-Methylenetetrahydromethanopterin + Glycine + H2O (R09099, EC 2.1.2.1). Catalysed by glycine hydroxymethyltransferase: glyA.
2-Phospho-D-glycerate <=> 3-Phospho-D-glycerate (R01518, EC 5.4.2.11, 5.4.2.12). Catalysed by 2,3-bisphosphoglycerate-dependent phosphoglycerate mutase: A3862_01680; 2,3-bisphosphoglycerate-independent phosphoglycerate mutase: A3862_08495; 2,3-bisphosphoglycerate-independent phosphoglycerate mutase: A3862_05080.
alpha-D-Glucose 6-phosphate <=> beta-D-Fructose 6-phosphate (R02740, EC 5.3.1.9). Catalysed by transaldolase / glucose-6-phosphate isomerase: A3862_19250.
4-Maleylacetoacetate <=> 4-Fumarylacetoacetate (R03181, EC 5.2.1.2). Catalysed by maleylacetoacetate isomerase: A3862_13090.
Formate <=> CO2. Formate + NAD+ <=> H+ + CO2 + NADH (R00519, EC 1.17.1.9). Catalysed by formate dehydrogenase major subunit: A3862_04305, A3862_06125, A3862_25125, A3862_25130; formate dehydrogenase iron-sulfur subunit: A3862_06130, A3862_25135; formate dehydrogenase subunit delta: A3862_06120; formate dehydrogenase subunit gamma: A3862_06135, A3862_25140; formate dehydrogenase beta subunit: A3862_04300.
Formaldehyde <=> 5,10-Methylenetetrahydromethanopterin. 5,6,7,8-Tetrahydromethanopterin + Formaldehyde <=> 5,10-Methylenetetrahydromethanopterin + H2O (R08058, EC 4.2.1.147). Catalysed by 5,6,7,8-tetrahydromethanopterin hydro-lyase: A3862_09065.
N-Methyl-L-glutamate <=> Formaldehyde. N-Methyl-L-glutamate + Acceptor + H2O <=> L-Glutamate + Formaldehyde + Reduced acceptor (R00609, EC 1.5.99.5). Catalysed by methylglutamate dehydrogenase subunit B: A3862_04345.
3-Hydroxypimeloyl-CoA <=> 3-Oxopimeloyl-CoA. 3-Hydroxypimeloyl-CoA + NAD+ <=> 3-Oxopimeloyl-CoA + NADH + H+ (R05305, EC 1.1.1.35). Catalysed by 3-hydroxyacyl-CoA dehydrogenase / enoyl-CoA hydratase / 3-hydroxybutyryl-CoA epimerase: A3862_02210; 3-hydroxyacyl-CoA dehydrogenase: A3862_15060, A3862_25285.
Xanthine <=> Urate. Xanthine + NAD+ + H2O <=> Urate + NADH + H+ (R02103, EC 1.17.1.4). Catalysed by xanthine dehydrogenase YagR molybdenum-binding subunit: A3862_10075; xanthine dehydrogenase YagS FAD-binding subunit: A3862_03370, A3862_08985, A3862_15545; xanthine dehydrogenase YagT iron-sulfur-binding subunit: A3862_03365, A3862_08990, A3862_15550, A3862_23200.
Urate <=> 5-Hydroxyisourate. Urate + Oxygen + H2O <=> 5-Hydroxyisourate + Hydrogen peroxide (R02106, EC 1.7.3.3). Catalysed by urate oxidase: A3862_01265.
Urea <=> HCO3- + Ammonia. Urea + 2 H2O <=> HCO3- + 2 Ammonia (R13420, EC 3.5.1.5). Catalysed by urease subunit alpha: A3862_17475.
Ammonia <=> L-Glutamine. ATP + L-Glutamate + Ammonia <=> ADP + Orthophosphate + L-Glutamine (R00253, EC 6.3.1.2). Catalysed by glutamine synthetase: A3862_05500, A3862_05505.
(S)-Ureidoglycine <=> (S)-Ureidoglycolate. (S)-Ureidoglycine + H2O <=> (S)-Ureidoglycolate + Ammonia (R05554, EC 3.5.3.26). Catalysed by (S)-ureidoglycine aminohydrolase: A3862_16795.
(S)-Allantoin <=> (R)(-)-Allantoin (R03925, EC 5.1.99.3). Catalysed by allantoin racemase: A3862_24430.
1,3,7-Trimethyluric acid <=> 3,6,8-Trimethylallantoin. 1,3,7-Trimethyluric acid + Oxygen + 2 H2O <=> 3,6,8-Trimethylallantoin + CO2 + Hydrogen peroxide (R07981, EC 1.7.3.3). Catalysed by urate oxidase: A3862_01265.
Acrylic acid <=> Propenoyl-CoA. Acetyl-CoA + Acrylic acid <=> Acetate + Propenoyl-CoA (R05509, EC 2.8.3.12). Catalysed by glutaconate CoA-transferase, subunit A: A3862_00085; glutaconate CoA-transferase, subunit B: A3862_00090.
Acrylic acid <=> Acrylamide. Acrylic acid + Ammonia <=> Acrylamide + H2O (R05551, EC 3.5.1.4). Catalysed by amidase: A3862_04095, A3862_26100.
Acrylamide <=> Acrylonitrile. Acrylamide <=> Acrylonitrile + H2O (R05379, EC 4.2.1.84). Catalysed by nitrile hydratase subunit beta: A3862_26050.
O-Succinyl-L-homoserine + Hydrogen sulfide <=> L-Homocysteine + Succinate (R01288, EC 2.5.1.48). Catalysed by cystathionine gamma-synthase: A3862_09325.
Thiosulfate <=> Sulfite. Thiosulfate + Cyanide ion <=> Sulfite + Thiocyanate (R01931, EC 2.8.1.1). Catalysed by thiosulfate/3-mercaptopyruvate sulfurtransferase: sseA (A3862_12450).
O-Phospho-L-serine <=> L-Serine. O-Phospho-L-serine + H2O <=> L-Serine + Orthophosphate (R00582, EC 3.1.3.3). Catalysed by phosphoserine phosphatase: A3862_08775.
Ethanol <=> Acetaldehyde. Ethanol + NAD+ <=> Acetaldehyde + NADH + H+ (R00754, EC 1.1.1.1). Catalysed by alcohol dehydrogenase, propanol-preferring: A3862_11245.
D-Fructose 1-phosphate <=> Glycerone phosphate. D-Fructose 1-phosphate <=> Glycerone phosphate + D-Glyceraldehyde (R02568, EC 4.1.2.13). Catalysed by fructose-bisphosphate aldolase, class I: A3862_25045.
alpha-D-Glucose <=> beta-D-Glucose (R01602, EC 5.1.3.3). Catalysed by aldose 1-epimerase: A3862_10480.
D-Glucono-1,5-lactone <=> D-Gluconic acid. D-Glucono-1,5-lactone + H2O <=> D-Gluconic acid (R01519, EC 3.1.1.17). Catalysed by gluconolactonase: A3862_20225.
beta-D-Glucose <=> beta-D-Glucose 6-phosphate. ATP + beta-D-Glucose <=> ADP + beta-D-Glucose 6-phosphate (R01600, EC 2.7.1.2). Catalysed by glucokinase: A3862_03200.
alpha-D-Glucose <=> alpha-D-Glucose 6-phosphate. ATP + alpha-D-Glucose <=> ADP + alpha-D-Glucose 6-phosphate (R01786, EC 2.7.1.2). Catalysed by glucokinase: A3862_03200.
O-Phospho-L-homoserine <=> L-Threonine. O-Phospho-L-homoserine + H2O <=> L-Threonine + Orthophosphate (R01466, EC 4.2.3.1). Catalysed by threonine synthase: A3862_23145.
L-Homoserine <=> O-Succinyl-L-homoserine. Succinyl-CoA + L-Homoserine <=> CoA + O-Succinyl-L-homoserine (R01777, EC 2.3.1.46). Catalysed by homoserine O-acetyltransferase/O-succinyltransferase: A3862_21540.
epsilon-Caprolactone <=> 6-Hydroxyhexanoic acid. epsilon-Caprolactone + H2O <=> 6-Hydroxyhexanoic acid (R03751, EC 3.1.1.17). Catalysed by gluconolactonase: A3862_20225.
L-Fuculose 1-phosphate <=> (S)-Lactaldehyde + Glycerone phosphate. L-Fuculose 1-phosphate <=> Glycerone phosphate + (S)-Lactaldehyde (R02262, EC 4.1.2.17). Catalysed by L-fuculose-phosphate aldolase: A3862_17825.
2-Carboxy-2,5-dihydro-5-oxofuran-2-acetate <=> 2-Oxo-2,3-dihydrofuran-5-acetate. 2-Carboxy-2,5-dihydro-5-oxofuran-2-acetate <=> 2-Oxo-2,3-dihydrofuran-5-acetate + CO2 (R03470, EC 4.1.1.44). Catalysed by 4-carboxymuconolactone decarboxylase: A3862_07835, A3862_27960, A3862_29410.
3-Hydroxy-3-(4-methylpent-3-en-1-yl)glutaryl-CoA <=> 7-Methyl-3-oxo-6-octenoyl-CoA. 3-Hydroxy-3-(4-methylpent-3-en-1-yl)glutaryl-CoA <=> 7-Methyl-3-oxo-6-octenoyl-CoA + Acetate (R08090, EC 4.1.3.4). Catalysed by hydroxymethylglutaryl-CoA lyase: A3862_12100.
(2E)-5-Methylhexa-2,4-dienoyl-CoA <=> 3-Hydroxy-5-methylhex-4-enoyl-CoA. (2E)-5-Methylhexa-2,4-dienoyl-CoA + H2O <=> 3-Hydroxy-5-methylhex-4-enoyl-CoA (R08093, EC 4.2.1.17). Catalysed by enoyl-CoA hydratase: A3862_12530; 3-hydroxyacyl-CoA dehydrogenase / enoyl-CoA hydratase / 3-hydroxybutyryl-CoA epimerase: A3862_02210.
3-Hydroxy-5-methylhex-4-enoyl-CoA <=> 5-Methyl-3-oxo-4-hexenoyl-CoA. 3-Hydroxy-5-methylhex-4-enoyl-CoA + NAD+ <=> 5-Methyl-3-oxo-4-hexenoyl-CoA + NADH + H+ (R08094, EC 1.1.1.35). Catalysed by 3-hydroxyacyl-CoA dehydrogenase / enoyl-CoA hydratase / 3-hydroxybutyryl-CoA epimerase: A3862_02210.
4-Hydroxyphenylglyoxylate <=> 4-Hydroxybenzaldehyde. 4-Hydroxyphenylglyoxylate <=> 4-Hydroxybenzaldehyde + CO2 (R02672, EC 4.1.1.7). Catalysed by benzoylformate decarboxylase: A3862_22785.
Protoanemonin <=> cis-Acetylacrylate. Protoanemonin + H2O <=> cis-Acetylacrylate (R05510, EC 3.1.1.45). Catalysed by carboxymethylenebutenolidase: A3862_18090.
2-Pyrone-4,6-dicarboxylate <=> (1E)-4-Oxobut-1-ene-1,2,4-tricarboxylate. 2-Pyrone-4,6-dicarboxylate + H2O <=> (1E)-4-Oxobut-1-ene-1,2,4-tricarboxylate (R04277, EC 3.1.1.57). Catalysed by 2-pyrone-4,6-dicarboxylate lactonase: A3862_25200.
N-Succinyl-LL-2,6-diaminoheptanedioate <=> N-Succinyl-2-L-amino-6-oxoheptanedioate. N-Succinyl-LL-2,6-diaminoheptanedioate + 2-Oxoglutarate <=> N-Succinyl-2-L-amino-6-oxoheptanedioate + L-Glutamate (R04475, EC 2.6.1.17). Catalysed by acetylornithine/N-succinyldiaminopimelate aminotransferase: A3862_19190.
cis-4-Carboxymethylenebut-2-en-4-olide <=> 2-Maleylacetate. cis-4-Carboxymethylenebut-2-en-4-olide + H2O <=> 2-Maleylacetate (R03893, EC 3.1.1.45). Catalysed by carboxymethylenebutenolidase: A3862_18090.
Ethanol <=> Acetaldehyde. Ethanol + 2 Ferricytochrome c <=> 2 Ferrocytochrome c + Acetaldehyde + 2 H+ (R05198, EC 1.1.2.8). Catalysed by alcohol dehydrogenase (cytochrome c): A3862_18705, A3862_26515.
2-Chloroethanol <=> Chloroacetaldehyde. 2-Chloroethanol + 2 Ferricytochrome c <=> Chloroacetaldehyde + 2 Ferrocytochrome c + 2 H+ (R05285, EC 1.1.2.8). Catalysed by alcohol dehydrogenase (cytochrome c): A3862_18705, A3862_26515.
Chloroacetaldehyde <=> Chloroacetic acid. Chloroacetaldehyde + NAD+ + H2O <=> Chloroacetic acid + NADH + H+ (R05286, EC 1.2.1.3). Catalysed by aldehyde dehydrogenase (NAD+): A3862_07665.
Chloroacetic acid <=> Glycolate. Chloroacetic acid + H2O <=> Glycolate + Hydrochloric acid (R05287, EC 3.8.1.2). Catalysed by 2-haloacid dehalogenase: A3862_08920.
2-Chloroethanol <=> Chloroacetaldehyde. 2-Chloroethanol + 2 Ferricytochrome cL <=> Chloroacetaldehyde + 2 Ferrocytochrome cL + 2 H+ (R09128, EC 1.1.2.7). Catalysed by methanol dehydrogenase (cytochrome c) subunit 1: A3862_10300.
trans-3-Chloro-2-propene-1-ol <=> trans-3-Chloroallyl aldehyde. trans-3-Chloro-2-propene-1-ol + NAD+ <=> trans-3-Chloroallyl aldehyde + NADH + H+ (R05233, EC 1.1.1.1). Catalysed by alcohol dehydrogenase, propanol-preferring: A3862_11245.
trans-3-Chloroallyl aldehyde <=> trans-3-Chloroacrylic acid. trans-3-Chloroallyl aldehyde + H2O <=> trans-3-Chloroacrylic acid + 2 H+ (R05237, EC 1.2.1.3). Catalysed by aldehyde dehydrogenase (NAD+): A3862_07665.
cis-3-Chloro-2-propene-1-ol <=> cis-3-Chloroallyl aldehyde. cis-3-Chloro-2-propene-1-ol + NAD+ <=> cis-3-Chloroallyl aldehyde + NADH + H+ (R05234, EC 1.1.1.1). Catalysed by alcohol dehydrogenase, propanol-preferring: A3862_11245.
cis-3-Chloroallyl aldehyde <=> cis-3-Chloroacrylic acid. cis-3-Chloroallyl aldehyde + H2O <=> cis-3-Chloroacrylic acid + 2 H+ (R05238, EC 1.2.1.3). Catalysed by aldehyde dehydrogenase (NAD+): A3862_07665.
cis-2-Chloro-4-carboxymethylenebut-2-en-1,4-olide <=> 2-Chloromaleylacetate. cis-2-Chloro-4-carboxymethylenebut-2-en-1,4-olide + H2O <=> 2-Chloromaleylacetate (R05511, EC 3.1.1.45). Catalysed by carboxymethylenebutenolidase: A3862_18090.
trans-4-Carboxymethylenebut-2-en-4-olide <=> 2-Maleylacetate. trans-4-Carboxymethylenebut-2-en-4-olide + H2O <=> 2-Maleylacetate (R06838, EC 3.1.1.45). Catalysed by carboxymethylenebutenolidase: A3862_18090.
N-Cyclohexylformamide <=> Cyclohexyl isocyanide. N-Cyclohexylformamide <=> Cyclohexyl isocyanide + H2O (R05771, EC 4.2.1.103). Catalysed by cyclohexyl-isocyanide hydratase: A3862_14490.
2,5-Dichloro-carboxymethylenebut-2-en-4-olide <=> 2,5-Dichloro-4-oxohex-2-enedioate. 2,5-Dichloro-carboxymethylenebut-2-en-4-olide + H2O <=> 2,5-Dichloro-4-oxohex-2-enedioate (R06835, EC 3.1.1.45). Catalysed by carboxymethylenebutenolidase: A3862_18090.
1-Hydroxymethylnaphthalene <=> 1-Naphthaldehyde. 1-Hydroxymethylnaphthalene + NAD+ <=> 1-Naphthaldehyde + NADH + H+ (R06917, EC 1.1.1.1). Catalysed by alcohol dehydrogenase, propanol-preferring: A3862_11245.
(2-Naphthyl)methanol <=> 2-Naphthaldehyde. (2-Naphthyl)methanol + NAD+ <=> 2-Naphthaldehyde + NADH + H+ (R06927, EC 1.1.1.1). Catalysed by alcohol dehydrogenase, propanol-preferring: A3862_11245.
Phenylacetonitrile <=> 2-Phenylacetamide. Phenylacetonitrile + H2O <=> 2-Phenylacetamide (R07854, EC 4.2.1.84). Catalysed by nitrile hydratase subunit beta: A3862_26050.
2-Phenylacetamide <=> Phenylacetic acid. 2-Phenylacetamide + H2O <=> Phenylacetic acid + Ammonia (R02540, EC 3.5.1.4). Catalysed by amidase: A3862_04095, A3862_26100.
Phenylacetonitrile <=> Phenylacetic acid. Phenylacetonitrile + 2 H2O <=> Phenylacetic acid + Ammonia (R07855, EC 3.5.5.1). Catalysed by nitrilase: A3862_15380.
alpha-Oxo-benzeneacetic acid <=> Benzaldehyde. alpha-Oxo-benzeneacetic acid <=> Benzaldehyde + CO2 (R01764, EC 4.1.1.7). Catalysed by benzoylformate decarboxylase: A3862_22785.
Bromoxynil <=> 3,5-Dibromo-4-hydroxybenzamide. Bromoxynil + H2O <=> 3,5-Dibromo-4-hydroxybenzamide (R07780, EC 4.2.1.84). Catalysed by nitrile hydratase subunit beta: A3862_26050.
Benzonitrile <=> Benzoate. Benzonitrile + 2 H2O <=> Benzoate + Ammonia (R05591, EC 3.5.5.1). Catalysed by nitrilase: A3862_15380.
Benzonitrile <=> Benzamide. Benzonitrile + H2O <=> Benzamide (R05596, EC 4.2.1.84). Catalysed by nitrile hydratase subunit beta: A3862_26050.
Benzamide <=> Benzoate. Benzamide + H2O <=> Benzoate + Ammonia (R05590, EC 3.5.1.4). Catalysed by amidase: A3862_04095, A3862_26100.
5-Fluoromuconolactone <=> 2-Maleylacetate. 5-Fluoromuconolactone + H2O <=> 2-Maleylacetate + Hydrofluoric acid (R08120, EC 3.1.1.45). Catalysed by carboxymethylenebutenolidase: A3862_18090.
4-Fluoromuconolactone <=> 2-Maleylacetate. 4-Fluoromuconolactone + H2O <=> 2-Maleylacetate + Hydrofluoric acid (R08121, EC 3.1.1.45). Catalysed by carboxymethylenebutenolidase: A3862_18090.
Ethanol <=> Acetaldehyde. Ethanol + 2 Ferricytochrome cL <=> Acetaldehyde + 2 Ferrocytochrome cL + 2 H+ (R09127, EC 1.1.2.7). Catalysed by methanol dehydrogenase (cytochrome c) subunit 1: A3862_10300.
2,3,5-Trichlorodienelactone <=> 2,3,5-Trichloromaleylacetate. 2,3,5-Trichlorodienelactone + H2O <=> 2,3,5-Trichloromaleylacetate (R09136, EC 3.1.1.45). Catalysed by carboxymethylenebutenolidase: A3862_18090.
3-Chloro-2-methyldienelactone <=> 3-Chloro-2-methylmaleylacetate. 3-Chloro-2-methyldienelactone + H2O <=> 3-Chloro-2-methylmaleylacetate (R09220, EC 3.1.1.45). Catalysed by carboxymethylenebutenolidase: A3862_18090.
2-Chloro-5-methyl-cis-dienelactone <=> 2-Chloro-5-methylmaleylacetate. 2-Chloro-5-methyl-cis-dienelactone + H2O <=> 2-Chloro-5-methylmaleylacetate (R09222, EC 3.1.1.45). Catalysed by carboxymethylenebutenolidase: A3862_18090.
D-erythro-3-Hydroxyaspartate <=> Glyoxylate + Glycine. D-erythro-3-Hydroxyaspartate <=> Glycine + Glyoxylate (R09718, EC 4.1.3.41). Catalysed by 3-hydroxy-D-aspartate aldolase: A3862_23150.
2-Furoyl-CoA <=> S-(5-Hydroxy-2-furoyl)-CoA. 2-Furoyl-CoA + Acceptor + H2O <=> S-(5-Hydroxy-2-furoyl)-CoA + Reduced acceptor (R02987, EC 1.3.99.8). Catalysed by 2-furoyl-CoA dehydrogenase FAD binding subunit: A3862_04990.
2,5-Furandicarboxylate <=> 2-Furoate. 2,5-Furandicarboxylate <=> 2-Furoate + CO2 (R10213). Catalysed by 2,5-furandicarboxylate decarboxylase 1: A3862_05030.

Other genes on the map
A3862_10340: MxaK protein [K16258]

The pathway described above: Microbial metabolism in diverse environments - Methylobacterium sp. XJLW
KEGG pathway metx01120
Class: Pathway map

Modules complete in this genome
Formaldehyde assimilation, serine pathway (M00346)
Pentose phosphate pathway, non-oxidative phase, fructose-6P => ribose-5P (M00007)
Entner-Doudoroff pathway, glucose-6P => glyceraldehyde-3P + pyruvate (M00008)
Assimilatory sulfate reduction, sulfate => H2S (M00176)
Assimilatory nitrate reduction, nitrate => ammonia (M00531)
